OptFlux repository model iCG238: Unassigned
Organism: an organism that the file does not name
3 reactions and 2 genes.

1. catalase (CAT), EC 1.11.1.6
   2 Hydrogen peroxide_H2O2 -> 2 H2O_H2O + O2_O2  (cytosol)
   Genes: BLBBGE_349

2. HCO3 equilibration reaction (HCO3E), EC 4.2.1.1
   CO2_CO2 + H2O_H2O <-> H+_H + Bicarbonate_CHO3  (cytosol)

3. superoxide dismutase (SPODM), EC 1.15.1.1
   2 H+_H + 2 Superoxide anion_O2 -> Hydrogen peroxide_H2O2 + O2_O2  (cytosol)
   Genes: BLBBGE_293

Genes: BLBBGE_349, BLBBGE_293